AGORA2 Bacillus cereus VD021: Fluorobenzoate degradation
Organism: Bacillus cereus VD021
3 reactions and 1 gene.

1. 3-fluorocyclohexadiene-cis,cis-1,2-diol-1-carboxylate:NAD+oxidoreductase (decarboxylating) (3FCHDCOR)
   3-Fluorocyclohexadiene-cis,cis-1,2-diol-1-carboxylate + NAD+ -> 3-Fluorocatechol + CO2 + NADH  (cytosol)
   Genes: WP_002141680.1

2. 4-fluorocyclohexadiene-cis,cis-1,2-diol-1-carboxylate:NAD+oxidoreductase (decarboxylating) (4FCHDCOR)
   4-Fluorocyclohexadiene-cis,cis-1,2-diol-1-carboxylate + NAD+ <-> 4-Fluorocatechol + CO2 + NADH  (cytosol)
   Genes: WP_002141680.1

3. 5-Fluorocyclohexadiene-cis,cis-1,2-diol-1-carboxylate:NAD+oxidoreductase (decarboxylating) (5FCHDCOR)
   5-Fluorocyclohexadiene-cis,cis-1,2-diol-1-carboxylate + NAD+ <-> 4-Fluorocatechol + CO2 + NADH  (cytosol)
   Genes: WP_002141680.1